Glycerophospholipid metabolism in Salmonella enterica subsp enterica serovar Agona str 64 H 00 (part 1 of 2)
Subsystem of AGORA2 Salmonella enterica subsp enterica serovar Agona str 64 H 00, a genome-scale metabolic model of Salmonella enterica subsp enterica serovar Agona str 64 H 00, version 2.01. It holds 206 reactions and 67 genes.

1. 2-Acyl-1-(1-alkenyl)-sn-glycero-3-phosphate hydrolase (AAGPH)
   2-Acyl-1-(1-Alkenyl)-Sn-Glycero-3-Phosphate + H2O <-> 1-Alkenyl-2-acylglycerol + 2 H+ + phosphate  (cytosol)
   Genes: WP_000830109.1

2. CDPcholine:1-alkenyl-2-acylglycerol cholinephosphotransferase (AAGCPT)
   1-Alkenyl-2-acylglycerol + CDPcholine <-> Choline plasmalogen + CMP + H+  (cytosol)
   Genes: WP_000040012.1

3. 1-Alkyl-2-acylglycerol: choline phosphotransferase (AAGPT)
   1-alkyl 2-acylglycerol + CDPcholine <-> 1-alkyl 2-acylglycerol 3-phosphocholine + CMP + H2O + H+  (cytosol)
   Genes: WP_000052221.1

4. Acetyl-CoA:1-alkyl-sn-glycero-3-phosphate 2-O-acetyltransferase (AGPAT)
   1-alkyl-sn-glycerol 3-phosphate(1-) + Acetyl-CoA + H+ <-> 2-Acetyl-1-alkyl-sn-glycero-3-phosphate + CoA  (cytosol)
   Genes: SA64_RS19145 or WP_001263885.1

5. 14-methyl-hexa-decanoyl-ACP[acyl-carrier-protein] transferase (AIHPDCOATA), EC 2.3.1.180
   14-methyl-hexa-decanoyl-ACP + CoA <-> acyl carrier protein + fa12coa,Anteiso-C17:0 CoA Anteisoheptadecanoyl-CoA  (cytosol)
   Genes: SA64_RS19680
   MetaNetX MNXR53361

6. 2-methylbutanoyl-CoA[acyl-carrier-protein] transferase (2MBCOATA), EC 2.3.1.180
   2-methylbutanoyl-CoA(4-) + acyl carrier protein <-> 2-methylbutanoyl-ACP,2-methylbutyryl-ACP + CoA  (cytosol)
   Genes: SA64_RS19680
   MetaNetX MNXR53357

7. 12-methyl-tetra-decanoyl-ACP[acyl-carrier-protein] transferase (AIPDCOATA), EC 2.3.1.180
   12-methyl-tetra-decanoyl-ACP + CoA <-> acyl carrier protein + fa4coa,Anteiso-C15:0 CoA Anteisopentadecanoyl-CoA  (cytosol)
   Genes: SA64_RS19680
   MetaNetX MNXR53360

8. 2-methylpropionyl-CoA[acyl-carrier-protein] transferase (IBCOATA), EC 2.3.1.180
   acyl carrier protein + isobutyryl-CoA(4-) <-> 2-methylpropionyl-ACP,isobutyryl-ACP + CoA  (cytosol)
   Genes: SA64_RS19680
   MetaNetX MNXR53359

9. 14-methyl-pentadecanoyl-ACP[acyl-carrier-protein] transferase (IHDCOATA), EC 2.3.1.180
   14-methyl-pentadecanoyl-ACP + CoA <-> acyl carrier protein + fa6coa,Iso-C16:0 CoA Isohexadecanoyl-CoA  (cytosol)
   Genes: SA64_RS19680
   MetaNetX MNXR53365

10. 15-methyl-hexa-decanoyl-ACP[acyl-carrier-protein] transferase (IHPDCOATA), EC 2.3.1.180
   15-methyl-hexa-decanoyl-ACP + CoA <-> acyl carrier protein + fa11coa, Iso-C17:0 CoA Isoheptadecanoyl-CoA  (cytosol)
   Genes: SA64_RS19680
   MetaNetX MNXR53363

11. 13-methyl-tetra-decanoyl-ACP[acyl-carrier-protein] transferase (IPDCOATA), EC 2.3.1.180
   13-methyl-tetra-decanoyl-ACP + CoA <-> acyl carrier protein + fa3coa,Iso-C15:0 CoA Isopentadecanoyl-CoA  (cytosol)
   Genes: SA64_RS19680
   MetaNetX MNXR53362

12. 12-methyl-tridecanoyl-ACP[acyl-carrier-protein] transferase (ITDCOATA), EC 2.3.1.180
   12-methyl-tridecanoyl-ACP + CoA <-> acyl carrier protein + fa1coa,Iso-C14:0 CoA Isotetradecanoyl-CoA  (cytosol)
   Genes: SA64_RS19680
   MetaNetX MNXR53364

13. 3-methylbutanoyl-CoA[acyl-carrier-protein] transferase (IVCOATA), EC 2.3.1.180
   acyl carrier protein + Isovaleryl-CoA <-> 3-methylbutanoyl-ACP,isovaleryl-ACP + CoA  (cytosol)
   Genes: SA64_RS19680
   MetaNetX MNXR53358

14. hexadecanoyl-ACP[acyl-carrier-protein] transferase (PMTCOATA), EC 2.3.1.180
   CoA + Palmitoyl-ACP (n-C16:0ACP) <-> acyl carrier protein + Palmitoyl-CoA (n-C16:0CoA)  (cytosol)
   Genes: SA64_RS19680
   MetaNetX MNXR78083

15. stearyl-ACP[acyl-carrier-protein] transferase (STCOATA), EC 2.3.1.180
   CoA + Octadecanoyl-ACP (n-C18:0ACP) <-> acyl carrier protein + Stearoyl-CoA (n-C18:0CoA)  (cytosol)
   Genes: SA64_RS19680
   MetaNetX MNXR53368

16. tetradecanoyl-ACP[acyl-carrier-protein] transferase (TDCOATA), EC 2.3.1.180
   CoA + Myristoyl-ACP (n-C14:0ACP) <-> acyl carrier protein + Tetradecanoyl-CoA (n-C14:0CoA)  (cytosol)
   Genes: SA64_RS19680
   MetaNetX MNXR53366

17. myristoyl-1-acylglycerol-3-phosphate O-acyltransferase (ACOAAGPAT140), EC 2.3.1.51
   1-tetradecanoyl-sn-glycerol 3-phosphate + Tetradecanoyl-CoA (n-C14:0CoA) -> CoA + 1,2-ditetradecanoyl-sn-glycerol 3-phosphate  (cytosol)
   Genes: SA64_RS07170 or WP_000965730.1
   MetaNetX MNXR94333

18. CDP-diacylglycerol synthetase (n-C14:0) (DASYN140), EC 2.7.7.41
   CTP + H+ + 1,2-ditetradecanoyl-sn-glycerol 3-phosphate -> CDP-1,2-ditetradecanoylglycerol + Diphosphate  (cytosol)
   Genes: SA64_RS26660 or WP_000922422.1
   MetaNetX MNXR82152

19. CDP-Diacylglycerol pyrophostatase (n-C14:0) (CDAPPA140), EC 3.6.1.26
   CDP-1,2-ditetradecanoylglycerol + H2O -> CMP + 2 H+ + 1,2-ditetradecanoyl-sn-glycerol 3-phosphate  (cytosol)
   Genes: SA64_RS22625
   MetaNetX MNXR81884

20. Phosphatidylglycerol synthase (n-C14:0) (PGSA140), EC 2.7.8.5
   CDP-1,2-ditetradecanoylglycerol + Glycerol 3-phosphate -> CMP + H+ + Phosphatidylglycerophosphate (ditetradecanoyl, n-C14:0)  (cytosol)
   Genes: WP_001160192.1 or SA64_RS17785
   MetaNetX MNXR69693

21. phosphatidylglycerol phosphate phosphatase (n-C14:0) (PGPP140), EC 3.1.3.27
   H2O + Phosphatidylglycerophosphate (ditetradecanoyl, n-C14:0) -> Phosphatidylglycerol (ditetradecanoyl, n-C14:0) + phosphate  (cytosol)
   Genes: (SA64_RS10535 or WP_000154063.1) or (SA64_RS16715 or WP_000948651.1)
   MetaNetX MNXR94243

22. myristoyl-cardiolipin synthase (CLPNS140), EC 2.7.8.-
   2 Phosphatidylglycerol (ditetradecanoyl, n-C14:0) <-> cardiolipin (tetratetradecanoyl, n-C14:0) + Glycerol  (cytosol)
   Genes: SA64_RS26255 or SA64_RS16860
   MetaNetX MNXR94338

23. palmitoyl-cardiolipin synthase (CLPNS160), EC 2.7.8.-
   2 Phosphatidylglycerol (dihexadecanoyl, n-C16:0) <-> cardiolipin (tetrahexadecanoyl, n-C16:0) + Glycerol  (cytosol)
   Genes: SA64_RS26255 or SA64_RS16860
   MetaNetX MNXR80553

24. stearoyl-cardiolipin synthase (CLPNS180), EC 2.7.8.-
   2 Phosphatidylglycerol (dioctadecanoyl, n-C18:0) <-> cardiolipin (tetraoctadecanoyl, n-C18:0) + Glycerol  (cytosol)
   Genes: SA64_RS16860 or SA64_RS26255
   MetaNetX MNXR80555

25. anteisopentadecanoyl-cardiolipin synthase (CLPNSAI15), EC 2.7.8.-
   2 Phosphatidylglycerol (12-methyl-tetradecanoyl, anteiso-C15) <-> cardiolipin (12-methyl-tetradecanoyl, anteiso-C15) + Glycerol  (cytosol)
   Genes: SA64_RS16860 or SA64_RS26255
   MetaNetX MNXR80560

26. anteisoheptadecanoyl-cardiolipin synthase (CLPNSAI17), EC 2.7.8.-
   2 Phosphatidylglycerol (14-methyl-hexadecanoyl, anteiso-C17) <-> cardiolipin (14-methyl-hexadecanoyl, anteiso-C17) + Glycerol  (cytosol)
   Genes: SA64_RS16860 or SA64_RS26255
   MetaNetX MNXR80557

27. isotetradecanoyl-cardiolipin synthase (CLPNSI14), EC 2.7.8.-
   2 Phosphatidylglycerol (12-methyltridecanoyl, iso-C14) <-> cardiolipin (12-methyl-tridecanoyl, iso-C14) + Glycerol  (cytosol)
   Genes: SA64_RS16860 or SA64_RS26255
   MetaNetX MNXR80558

28. isopentadecanoyl-cardiolipin synthase (CLPNSI15), EC 2.7.8.-
   2 Phosphatidylglycerol (13-methyltetradecanoyl, iso-C15) <-> cardiolipin (13-methyl-tetradecanoyl, iso-C15) + Glycerol  (cytosol)
   Genes: SA64_RS16860 or SA64_RS26255
   MetaNetX MNXR80559

29. isohexadecanoyl-cardiolipin synthase (CLPNSI16), EC 2.7.8.-
   2 Phosphatidylglycerol (14-methylpentadecanoyl, iso-C16) <-> cardiolipin (14-methyl-pentadecanoyl, iso-C16) + Glycerol  (cytosol)
   Genes: SA64_RS26255 or SA64_RS16860
   MetaNetX MNXR80561

30. isoheptadecanoyl-cardiolipin synthase (CLPNSI17), EC 2.7.8.-
   2 Phosphatidylglycerol (15-methyl-hexadecanoyl, iso-C17) <-> cardiolipin (15-methyl-hexadecanoyl, iso-C17) + Glycerol  (cytosol)
   Genes: SA64_RS16860 or SA64_RS26255
   MetaNetX MNXR80556

31. Glycerol dehydrogenase (GLYCDx), EC 1.1.1.6
   Glycerol + NAD+ -> glycerone + H+ + NADH  (cytosol)
   Genes: (SA64_RS14695 or WP_000258843.1 or SA64_RS22850 or SA64_RS11375 or WP_000374043.1) or (WP_000374043.1 or WP_000258843.1 or SA64_RS22850 or SA64_RS14695 or SA64_RS11375)
   MetaNetX MNXR69172

32. Glycerol Kinase (GLYK), EC 2.7.1.30
   ATP + Glycerol -> ADP + Glycerol 3-phosphate + H+  (cytosol)
   Genes: WP_000136808.1 or SA64_RS22965
   Rhea 21647; KEGG R00847; MetaNetX MNXR100348

33. glycerol-3-phosphate acyltransferase (C12:0) (G3PAT120), EC 2.3.1.15
   Dodecanoyl-ACP (n-C12:0ACP) + Glycerol 3-phosphate -> 1-acyl-sn-glycerol 3-phosphate(2-) + acyl carrier protein  (cytosol)
   Genes: (SA64_RS21970 or WP_001272784.1) or (SA64_RS26185 and SA64_RS19690)
   MetaNetX MNXR55513

34. 1-tetradecanoyl-sn-glycerol 3-phosphate O-acyltransferase (n-C12:0) (AGPAT120), EC 2.3.1.51
   1-acyl-sn-glycerol 3-phosphate(2-) + Dodecanoyl-ACP (n-C12:0ACP) -> acyl carrier protein + 1,2-didodecanoyl-sn-glycerol 3-phosphate  (cytosol)
   Genes: WP_000965730.1 or SA64_RS07170
   MetaNetX MNXR68311

35. CDP-diacylglycerol synthetase (n-C12:0) (DASYN120), EC 2.7.7.41
   CTP + H+ + 1,2-didodecanoyl-sn-glycerol 3-phosphate -> CDP-1,2-didodecanoylglycerol + Diphosphate  (cytosol)
   Genes: SA64_RS26660 or WP_000922422.1
   MetaNetX MNXR68647

36. CDP-Diacylglycerol pyrophostatase (n-C12:0) (CDAPPA120), EC 3.6.1.26
   CDP-1,2-didodecanoylglycerol + H2O -> CMP + 2 H+ + 1,2-didodecanoyl-sn-glycerol 3-phosphate  (cytosol)
   Genes: SA64_RS22625
   MetaNetX MNXR68488

37. Phosphatidylglycerol synthase (n-C12:0) (PGSA120), EC 2.7.8.5
   CDP-1,2-didodecanoylglycerol + Glycerol 3-phosphate -> CMP + H+ + Phosphatidylglycerophosphate (didodecanoyl, n-C12:0)  (cytosol)
   Genes: WP_001160192.1 or SA64_RS17785
   MetaNetX MNXR69692

38. phosphatidylglycerol phosphate phosphatase (n-C14:0) (PGPP120), EC 3.1.3.27
   H2O + Phosphatidylglycerophosphate (didodecanoyl, n-C12:0) -> Phosphatidylglycerol (didodecanoyl, n-C12:0) + phosphate  (cytosol)
   Genes: (WP_000154063.1 or SA64_RS10535) or (SA64_RS16715 or WP_000948651.1)
   MetaNetX MNXR69680

39. Phosphatidylserine syntase (n-C12:0) (PSSA120), EC 2.7.8.8
   CDP-1,2-didodecanoylglycerol + L-serine -> CMP + H+ + phosphatidylserine (didodecanoyl, n-C12:0)  (cytosol)
   Genes: SA64_RS16400
   MetaNetX MNXR69812

40. Phosphatidylserine decarboxylase (n-C12:0) (PSD120), EC 4.1.1.65
   H+ + phosphatidylserine (didodecanoyl, n-C12:0) -> CO2 + phosphatidylethanolamine (didodecanoyl, n-C12:0)  (cytosol)
   Genes: SA64_RS13005
   MetaNetX MNXR84034

41. Lysophospholipase L1 (2-acylglycerophosphotidate, n-C12:0) (LPLIPAL1A120), EC 3.1.1.5
   1-acyl-sn-glycerol 3-phosphate(2-) + H2O -> laurate + Glycerol 3-phosphate + H+  (cytosol)
   Genes: SA64_RS24815 or WP_000487685.1
   MetaNetX MNXR3269

42. glycerol-3-phosphate acyltransferase (C14:0) (G3PAT140), EC 2.3.1.15
   Glycerol 3-phosphate + Myristoyl-ACP (n-C14:0ACP) -> 1-tetradecanoyl-sn-glycerol 3-phosphate + acyl carrier protein  (cytosol)
   Genes: (WP_001272784.1 or SA64_RS21970) or (SA64_RS19690 and SA64_RS26185)
   MetaNetX MNXR69065

43. 1-tetradecanoyl-sn-glycerol 3-phosphate O-acyltransferase (n-C14:0) (AGPAT140), EC 2.3.1.51
   1-tetradecanoyl-sn-glycerol 3-phosphate + Myristoyl-ACP (n-C14:0ACP) -> acyl carrier protein + 1,2-ditetradecanoyl-sn-glycerol 3-phosphate  (cytosol)
   Genes: WP_000965730.1 or SA64_RS07170
   MetaNetX MNXR81582

44. Lysophospholipase L1 (2-acylglycerophosphotidate, n-C14:0) (LPLIPAL1A140), EC 3.1.1.5
   1-tetradecanoyl-sn-glycerol 3-phosphate + H2O -> Glycerol 3-phosphate + H+ + tetradecanoate (n-C14:0)  (cytosol)
   Genes: SA64_RS24815 or WP_000487685.1
   MetaNetX MNXR3270

45. glycerol-3-phosphate acyltransferase (C14:1) (G3PAT141), EC 2.3.1.15
   Glycerol 3-phosphate + cis-tetradec-7-enoyl-[acyl-carrier protein] (n-C14:1) -> 1-tetradec-7-enoyl-sn-glycerol 3-phosphate + acyl carrier protein  (cytosol)
   Genes: (WP_001272784.1 or SA64_RS21970) or (SA64_RS26185 and SA64_RS19690)
   MetaNetX MNXR69066

46. 1-tetradec-7-enoyl-sn-glycerol 3-phosphate O-acyltransferase (n-C14:1) (AGPAT141), EC 2.3.1.51
   1-tetradec-7-enoyl-sn-glycerol 3-phosphate + cis-tetradec-7-enoyl-[acyl-carrier protein] (n-C14:1) -> acyl carrier protein + 1,2-ditetradec-7-enoyl-sn-glycerol 3-phosphate  (cytosol)
   Genes: SA64_RS07170 or WP_000965730.1
   MetaNetX MNXR68313

47. CDP-diacylglycerol synthetase (n-C14:1) (DASYN141), EC 2.7.7.41
   CTP + H+ + 1,2-ditetradec-7-enoyl-sn-glycerol 3-phosphate -> CDP-1,2-ditetradec-7-enoylglycerol + Diphosphate  (cytosol)
   Genes: SA64_RS26660 or WP_000922422.1
   MetaNetX MNXR68649

48. CDP-Diacylglycerol pyrophostatase (n-C14:1) (CDAPPA141), EC 3.6.1.26
   CDP-1,2-ditetradec-7-enoylglycerol + H2O -> CMP + 2 H+ + 1,2-ditetradec-7-enoyl-sn-glycerol 3-phosphate  (cytosol)
   Genes: SA64_RS22625
   MetaNetX MNXR68490

49. Phosphatidylglycerol synthase (n-C14:1) (PGSA141), EC 2.7.8.5
   CDP-1,2-ditetradec-7-enoylglycerol + Glycerol 3-phosphate -> CMP + H+ + Phosphatidylglycerophosphate (ditetradec-7-enoyl, n-C14:1)  (cytosol)
   Genes: WP_001160192.1 or SA64_RS17785
   MetaNetX MNXR69694

50. phosphatidylglycerol phosphate phosphatase (n-C14:1) (PGPP141), EC 3.1.3.27
   H2O + Phosphatidylglycerophosphate (ditetradec-7-enoyl, n-C14:1) -> Phosphatidylglycerol (ditetradec-7-enoyl, n-C14:1) + phosphate  (cytosol)
   Genes: (SA64_RS10535 or WP_000154063.1) or (WP_000948651.1 or SA64_RS16715)
   MetaNetX MNXR94244

51. Phosphatidylserine syntase (n-C14:1) (PSSA141), EC 2.7.8.8
   CDP-1,2-ditetradec-7-enoylglycerol + L-serine -> CMP + H+ + phosphatidylserine (ditetradec-7-enoyl, n-C14:1)  (cytosol)
   Genes: SA64_RS16400
   MetaNetX MNXR69814

52. Phosphatidylserine decarboxylase (n-C14:1) (PSD141), EC 4.1.1.65
   H+ + phosphatidylserine (ditetradec-7-enoyl, n-C14:1) -> CO2 + phosphatidylethanolamine (ditetradec-7-enoyl, n-C14:1)  (cytosol)
   Genes: SA64_RS13005
   MetaNetX MNXR94266

53. Lysophospholipase L1 (2-acylglycerophosphotidate, n-C14:1) (LPLIPAL1A141), EC 3.1.1.5
   1-tetradec-7-enoyl-sn-glycerol 3-phosphate + H2O -> Glycerol 3-phosphate + H+ + tetradecenoate (n-C14:1)  (cytosol)
   Genes: WP_000487685.1 or SA64_RS24815
   MetaNetX MNXR69333

54. glycerol-3-phosphate acyltransferase (C16:0) (G3PAT160), EC 2.3.1.15
   Glycerol 3-phosphate + Palmitoyl-ACP (n-C16:0ACP) -> 1-hexadecanoyl-sn-glycerol 3-phosphate + acyl carrier protein  (cytosol)
   Genes: (SA64_RS21970 or WP_001272784.1) or (SA64_RS26185 and SA64_RS19690)
   MetaNetX MNXR69067

55. palmitoyl-1-acylglycerol-3-phosphate O-acyltransferase (ACOAAGPAT160), EC 2.3.1.51
   1-hexadecanoyl-sn-glycerol 3-phosphate + Palmitoyl-CoA (n-C16:0CoA) -> CoA + 1,2-dihexadecanoyl-sn-glycerol 3-phosphate  (cytosol)
   Genes: SA64_RS07170 or WP_000965730.1
   MetaNetX MNXR94332

56. CDP-diacylglycerol synthetase (n-C16:0) (DASYN160), EC 2.7.7.41
   CTP + H+ + 1,2-dihexadecanoyl-sn-glycerol 3-phosphate -> CDP-1,2-dihexadecanoylglycerol + Diphosphate  (cytosol)
   Genes: SA64_RS26660 or WP_000922422.1
   MetaNetX MNXR82153

57. CDP-Diacylglycerol pyrophostatase (n-C16:0) (CDAPPA160), EC 3.6.1.26
   CDP-1,2-dihexadecanoylglycerol + H2O -> CMP + 2 H+ + 1,2-dihexadecanoyl-sn-glycerol 3-phosphate  (cytosol)
   Genes: SA64_RS22625
   MetaNetX MNXR81885

58. Phosphatidylglycerol synthase (n-C16:0) (PGSA160), EC 2.7.8.5
   CDP-1,2-dihexadecanoylglycerol + Glycerol 3-phosphate -> CMP + H+ + Phosphatidylglycerophosphate (dihexadecanoyl, n-C16:0)  (cytosol)
   Genes: SA64_RS17785 or WP_001160192.1
   MetaNetX MNXR69695

59. phosphatidylglycerol phosphate phosphatase (n-C16:0) (PGPP160), EC 3.1.3.27
   H2O + Phosphatidylglycerophosphate (dihexadecanoyl, n-C16:0) -> Phosphatidylglycerol (dihexadecanoyl, n-C16:0) + phosphate  (cytosol)
   Genes: (WP_000154063.1 or SA64_RS10535) or (SA64_RS16715 or WP_000948651.1)
   MetaNetX MNXR69683

60. Phosphatidylserine syntase (n-C16:0) (PSSA160), EC 2.7.8.8
   CDP-1,2-dihexadecanoylglycerol + L-serine -> CMP + H+ + phosphatidylserine (dihexadecanoyl, n-C16:0)  (cytosol)
   Genes: SA64_RS16400
   MetaNetX MNXR69815

61. Phosphatidylserine decarboxylase (n-C16:0) (PSD160), EC 4.1.1.65
   H+ + phosphatidylserine (dihexadecanoyl, n-C16:0) -> CO2 + phosphatidylethanolamine (dihexadecanoyl, n-C16:0)  (cytosol)
   Genes: SA64_RS13005
   MetaNetX MNXR69804

62. 1-hexadecanoyl-sn-glycerol 3-phosphate O-acyltransferase (n-C16:0) (AGPAT160), EC 2.3.1.51
   1-hexadecanoyl-sn-glycerol 3-phosphate + Palmitoyl-ACP (n-C16:0ACP) -> acyl carrier protein + 1,2-dihexadecanoyl-sn-glycerol 3-phosphate  (cytosol)
   Genes: SA64_RS07170 or WP_000965730.1
   MetaNetX MNXR81583

63. Lysophospholipase L1 (2-acylglycerophosphotidate, n-C16:0) (LPLIPAL1A160), EC 3.1.1.5
   1-hexadecanoyl-sn-glycerol 3-phosphate + H2O -> Glycerol 3-phosphate + H+ + Hexadecanoate (n-C16:0)  (cytosol)
   Genes: SA64_RS24815 or WP_000487685.1
   MetaNetX MNXR69334

64. glycerol-3-phosphate acyltransferase (C16:1) (G3PAT161), EC 2.3.1.15
   Glycerol 3-phosphate + cis-hexadec-9-enoyl-[acyl-carrier protein] (n-C16:1) -> 1-hexadec-9-enoyl-sn-glycerol 3-phosphate + acyl carrier protein  (cytosol)
   Genes: (SA64_RS21970 or WP_001272784.1) or (SA64_RS19690 and SA64_RS26185)
   MetaNetX MNXR82925

65. 1-hexadec-7-enoyl-sn-glycerol 3-phosphate O-acyltransferase (n-C16:1) (AGPAT161), EC 2.3.1.51
   1-hexadec-9-enoyl-sn-glycerol 3-phosphate + cis-hexadec-9-enoyl-[acyl-carrier protein] (n-C16:1) -> acyl carrier protein + 1,2-dihexadec-9-enoyl-sn-glycerol 3-phosphate  (cytosol)
   Genes: SA64_RS07170 or WP_000965730.1
   MetaNetX MNXR81585

66. CDP-diacylglycerol synthetase (n-C16:1) (DASYN161), EC 2.7.7.41
   CTP + H+ + 1,2-dihexadec-9-enoyl-sn-glycerol 3-phosphate -> CDP-1,2-dihexadec-9-enoylglycerol + Diphosphate  (cytosol)
   Genes: WP_000922422.1 or SA64_RS26660
   MetaNetX MNXR68652

67. CDP-Diacylglycerol pyrophostatase (n-C16:1) (CDAPPA161), EC 3.6.1.26
   CDP-1,2-dihexadec-9-enoylglycerol + H2O -> CMP + 2 H+ + 1,2-dihexadec-9-enoyl-sn-glycerol 3-phosphate  (cytosol)
   Genes: SA64_RS22625
   MetaNetX MNXR68493

68. Phosphatidylglycerol synthase (n-C16:1) (PGSA161), EC 2.7.8.5
   CDP-1,2-dihexadec-9-enoylglycerol + Glycerol 3-phosphate -> CMP + H+ + Phosphatidylglycerophosphate (dihexadec-9-enoyl, n-C16:1)  (cytosol)
   Genes: SA64_RS17785 or WP_001160192.1
   MetaNetX MNXR69697

69. phosphatidylglycerol phosphate phosphatase (n-C16:1) (PGPP161), EC 3.1.3.27
   H2O + Phosphatidylglycerophosphate (dihexadec-9-enoyl, n-C16:1) -> Phosphatidylglycerol (dihexadec-9-enoyl, n-C16:1) + phosphate  (cytosol)
   Genes: (WP_000154063.1 or SA64_RS10535) or (WP_000948651.1 or SA64_RS16715)
   MetaNetX MNXR69685

70. Phosphatidylserine syntase (n-C16:1) (PSSA161), EC 2.7.8.8
   CDP-1,2-dihexadec-9-enoylglycerol + L-serine -> CMP + H+ + phosphatidylserine (dihexadec-9-enoyl, n-C16:1)  (cytosol)
   Genes: SA64_RS16400
   MetaNetX MNXR69816

71. Phosphatidylserine decarboxylase (n-C16:1) (PSD161), EC 4.1.1.65
   H+ + phosphatidylserine (dihexadec-9-enoyl, n-C16:1) -> CO2 + phosphatidylethanolamine (dihexadec-9enoyl, n-C16:1)  (cytosol)
   Genes: SA64_RS13005
   MetaNetX MNXR84036

72. Lysophospholipase L1 (2-acylglycerophosphotidate, n-C16:1) (LPLIPAL1A161), EC 3.1.1.5
   1-hexadec-9-enoyl-sn-glycerol 3-phosphate + H2O -> Glycerol 3-phosphate + H+ + Hexadecenoate (n-C16:1)  (cytosol)
   Genes: WP_000487685.1 or SA64_RS24815
   MetaNetX MNXR80380

73. glycerol-3-phosphate acyltransferase (C18:0) (G3PAT180), EC 2.3.1.15
   Glycerol 3-phosphate + Octadecanoyl-ACP (n-C18:0ACP) -> 1-octadecanoyl-sn-glycerol 3-phosphate + acyl carrier protein  (cytosol)
   Genes: (WP_001272784.1 or SA64_RS21970) or (SA64_RS26185 and SA64_RS19690)
   MetaNetX MNXR82926

74. stearoyl-1-acylglycerol-3-phosphate O-acyltransferase (ACOAAGPAT180), EC 2.3.1.51
   1-octadecanoyl-sn-glycerol 3-phosphate + Stearoyl-CoA (n-C18:0CoA) -> CoA + 1,2-dioctadecanoyl-sn-glycerol 3-phosphate  (cytosol)
   Genes: SA64_RS07170 or WP_000965730.1
   MetaNetX MNXR94334

75. CDP-diacylglycerol synthetase (n-C18:0) (DASYN180), EC 2.7.7.41
   CTP + H+ + 1,2-dioctadecanoyl-sn-glycerol 3-phosphate -> CDP-1,2-dioctadecanoylglycerol + Diphosphate  (cytosol)
   Genes: WP_000922422.1 or SA64_RS26660
   MetaNetX MNXR82154

76. CDP-Diacylglycerol pyrophostatase (n-C18:0) (CDAPPA180), EC 3.6.1.26
   CDP-1,2-dioctadecanoylglycerol + H2O -> CMP + 2 H+ + 1,2-dioctadecanoyl-sn-glycerol 3-phosphate  (cytosol)
   Genes: SA64_RS22625
   MetaNetX MNXR81886

77. Phosphatidylglycerol synthase (n-C18:0) (PGSA180), EC 2.7.8.5
   CDP-1,2-dioctadecanoylglycerol + Glycerol 3-phosphate -> CMP + H+ + Phosphatidylglycerophosphate (dioctadecanoyl, n-C18:0)  (cytosol)
   Genes: SA64_RS17785 or WP_001160192.1
   MetaNetX MNXR69698

78. phosphatidylglycerol phosphate phosphatase (n-C18:0) (PGPP180), EC 3.1.3.27
   H2O + Phosphatidylglycerophosphate (dioctadecanoyl, n-C18:0) -> Phosphatidylglycerol (dioctadecanoyl, n-C18:0) + phosphate  (cytosol)
   Genes: (SA64_RS10535 or WP_000154063.1) or (SA64_RS16715 or WP_000948651.1)
   MetaNetX MNXR69686

79. Phosphatidylserine syntase (n-C18:0) (PSSA180), EC 2.7.8.8
   CDP-1,2-dioctadecanoylglycerol + L-serine -> CMP + H+ + phosphatidylserine (dioctadecanoyl, n-C18:0)  (cytosol)
   Genes: SA64_RS16400
   MetaNetX MNXR69817

80. Phosphatidylserine decarboxylase (n-C18:0) (PSD180), EC 4.1.1.65
   H+ + phosphatidylserine (dioctadecanoyl, n-C18:0) -> CO2 + phosphatidylethanolamine (dioctadecanoyl, n-C18:0)  (cytosol)
   Genes: SA64_RS13005
   MetaNetX MNXR69806

81. 1-octadecanoyl-sn-glycerol 3-phosphate O-acyltransferase (n-C18:0) (AGPAT180), EC 2.3.1.51
   1-octadecanoyl-sn-glycerol 3-phosphate + Octadecanoyl-ACP (n-C18:0ACP) -> acyl carrier protein + 1,2-dioctadecanoyl-sn-glycerol 3-phosphate  (cytosol)
   Genes: WP_000965730.1 or SA64_RS07170
   MetaNetX MNXR81586

82. Lysophospholipase L1 (2-acylglycerophosphotidate, n-C18:0) (LPLIPAL1A180), EC 3.1.1.5
   1-octadecanoyl-sn-glycerol 3-phosphate + H2O -> Glycerol 3-phosphate + H+ + octadecanoate (n-C18:0)  (cytosol)
   Genes: WP_000487685.1 or SA64_RS24815
   MetaNetX MNXR69336

83. glycerol-3-phosphate acyltransferase (C18:1) (G3PAT181), EC 2.3.1.15
   Glycerol 3-phosphate + cis-octadec-11-enoyl-[acyl-carrier protein] (n-C18:1) -> 1-octadec-11-enoyl-sn-glycerol 3-phosphate + acyl carrier protein  (cytosol)
   Genes: (WP_001272784.1 or SA64_RS21970) or (SA64_RS26185 and SA64_RS19690)
   MetaNetX MNXR82928

84. 1-octadec-7-enoyl-sn-glycerol 3-phosphate O-acyltransferase (n-C18:1) (AGPAT181), EC 2.3.1.51
   1-octadec-11-enoyl-sn-glycerol 3-phosphate + cis-octadec-11-enoyl-[acyl-carrier protein] (n-C18:1) -> acyl carrier protein + 1,2-dioctadec-11-enoyl-sn-glycerol 3-phosphate  (cytosol)
   Genes: SA64_RS07170 or WP_000965730.1
   MetaNetX MNXR81588

85. CDP-diacylglycerol synthetase (n-C18:1) (DASYN181), EC 2.7.7.41
   CTP + H+ + 1,2-dioctadec-11-enoyl-sn-glycerol 3-phosphate -> CDP-1,2-dioctadec-11-enoylglycerol + Diphosphate  (cytosol)
   Genes: WP_000922422.1 or SA64_RS26660
   MetaNetX MNXR68654

86. CDP-Diacylglycerol pyrophostatase (n-C18:1) (CDAPPA181), EC 3.6.1.26
   CDP-1,2-dioctadec-11-enoylglycerol + H2O -> CMP + 2 H+ + 1,2-dioctadec-11-enoyl-sn-glycerol 3-phosphate  (cytosol)
   Genes: SA64_RS22625
   MetaNetX MNXR68495

87. Phosphatidylglycerol synthase (n-C18:1) (PGSA181), EC 2.7.8.5
   CDP-1,2-dioctadec-11-enoylglycerol + Glycerol 3-phosphate -> CMP + H+ + Phosphatidylglycerophosphate (dioctadec-11-enoyl, n-C18:1)  (cytosol)
   Genes: WP_001160192.1 or SA64_RS17785
   MetaNetX MNXR69699

88. phosphatidylglycerol phosphate phosphatase (n-C18:1) (PGPP181), EC 3.1.3.27
   H2O + Phosphatidylglycerophosphate (dioctadec-11-enoyl, n-C18:1) -> Phosphatidylglycerol (dioctadec-11-enoyl, n-C18:1) + phosphate  (cytosol)
   Genes: (SA64_RS10535 or WP_000154063.1) or (SA64_RS16715 or WP_000948651.1)
   MetaNetX MNXR69687

89. Phosphatidylserine syntase (n-C18:1) (PSSA181), EC 2.7.8.8
   CDP-1,2-dioctadec-11-enoylglycerol + L-serine -> CMP + H+ + phosphatidylserine (dioctadec-11-enoyl, n-C18:1)  (cytosol)
   Genes: SA64_RS16400
   MetaNetX MNXR69818

90. Phosphatidylserine decarboxylase (n-C18:1) (PSD181), EC 4.1.1.65
   H+ + phosphatidylserine (dioctadec-11-enoyl, n-C18:1) -> CO2 + phosphatidylethanolamine (dioctadec-11-enoyl, n-C18:1)  (cytosol)
   Genes: SA64_RS13005
   MetaNetX MNXR69807

91. Lysophospholipase L1 (2-acylglycerophosphotidate, n-C18:1) (LPLIPAL1A181), EC 3.1.1.5
   1-octadec-11-enoyl-sn-glycerol 3-phosphate + H2O -> Glycerol 3-phosphate + H+ + octadecenoate (n-C18:1)  (cytosol)
   Genes: WP_000487685.1 or SA64_RS24815
   MetaNetX MNXR69337

92. anteisopentadecanoyl-glycerol-3-phosphate O-acyltransferase (G3PATAI15), EC 2.3.1.15
   fa4coa,Anteiso-C15:0 CoA Anteisopentadecanoyl-CoA + Glycerol 3-phosphate + H+ -> 1-anteisopentadecanoyl-sn-glycerol 3-phosphate (12-methyl-tetradecanoyl, anteiso-C15) + CoA  (cytosol)
   Genes: (SA64_RS21970 or WP_001272784.1) or (SA64_RS26185 and SA64_RS19690)
   MetaNetX MNXR28666

93. anteisopentadecanoyl-1-acylglycerol-3-phosphate O-acyltransferase (ACOAAGPATAI15), EC 2.3.1.51
   1-anteisopentadecanoyl-sn-glycerol 3-phosphate (12-methyl-tetradecanoyl, anteiso-C15) + fa4coa,Anteiso-C15:0 CoA Anteisopentadecanoyl-CoA -> CoA + H+ + 1,2-dianteisopentadecanoyl-sn-glycerol 3-phosphate (12-methyl-tetradecanoyl, anteiso-C15)  (cytosol)
   Genes: SA64_RS07170 or WP_000965730.1
   MetaNetX MNXR28675

94. anteisopentadecanoyl-phosphatidate cytidylyltransferase (DASYNAI15), EC 2.7.7.41
   CTP + H+ + 1,2-dianteisopentadecanoyl-sn-glycerol 3-phosphate (12-methyl-tetradecanoyl, anteiso-C15) -> CDP-1,2-dianteisopentadecanoylglycerol (12-methyl-tetradecanoyl, anteiso-C15) + Diphosphate  (cytosol)
   Genes: SA64_RS26660 or WP_000922422.1
   MetaNetX MNXR80505

95. anteisopentadecanoyl-CDPdiacylglycerolsn-glycerol-3-phosphate 3-phosphatidyltransferase (PGSAAI15), EC 2.7.8.5
   CDP-1,2-dianteisopentadecanoylglycerol (12-methyl-tetradecanoyl, anteiso-C15) + Glycerol 3-phosphate -> CMP + H+ + Phosphatidylglycerophosphate (12-methyl-tetradecanoyl, anteiso-C15)  (cytosol)
   Genes: WP_001160192.1 or SA64_RS17785
   MetaNetX MNXR28720

96. anteisopentadecanoyl-Phosphatidylglycerophosphate phosphohydrolase (PGPPAI15), EC 3.1.3.27
   H2O + Phosphatidylglycerophosphate (12-methyl-tetradecanoyl, anteiso-C15) -> Phosphatidylglycerol (12-methyl-tetradecanoyl, anteiso-C15) + phosphate  (cytosol)
   Genes: (WP_000154063.1 or SA64_RS10535) or (WP_000948651.1 or SA64_RS16715)
   MetaNetX MNXR28726

97. anteisopentadecanoyl-CDPdiacylglycerol-serine O-phosphatidyltransferase (PSSAAI15), EC 2.7.8.8
   CDP-1,2-dianteisopentadecanoylglycerol (12-methyl-tetradecanoyl, anteiso-C15) + L-serine -> CMP + H+ + Phosphatidylserine (12-methyl-tetradecanoyl, anteiso-C15)  (cytosol)
   Genes: SA64_RS16400
   MetaNetX MNXR28687

98. anteisopentadecanoyl-phosphatidylserine decarboxylase (PSDAI15), EC 4.1.1.65
   H+ + Phosphatidylserine (12-methyl-tetradecanoyl, anteiso-C15) -> CO2 + Phosphatidylethanolamine (12-methyl-tetradecanoyl, anteiso-C15)  (cytosol)
   Genes: SA64_RS13005
   MetaNetX MNXR28693

99. anteisoheptadecanoyl-glycerol-3-phosphate O-acyltransferase (G3PATAI17), EC 2.3.1.15
   fa12coa,Anteiso-C17:0 CoA Anteisoheptadecanoyl-CoA + Glycerol 3-phosphate -> 1-anteisoheptadecanoyl-sn-glycerol 3-phosphate (14-methyl-hexadecanoyl, anteiso-C17) + CoA  (cytosol)
   Genes: (SA64_RS21970 or WP_001272784.1) or (SA64_RS19690 and SA64_RS26185)
   MetaNetX MNXR28663

100. anteisoheptadecanoyl-1-acylglycerol-3-phosphate O-acyltransferase (ACOAAGPATAI17), EC 2.3.1.51
   1-anteisoheptadecanoyl-sn-glycerol 3-phosphate (14-methyl-hexadecanoyl, anteiso-C17) + fa12coa,Anteiso-C17:0 CoA Anteisoheptadecanoyl-CoA -> CoA + 1,2-dianteisoheptadecanoyl-sn-glycerol 3-phosphate (14-methyl-hexadecanoyl, anteiso-C17)  (cytosol)
   Genes: WP_000965730.1 or SA64_RS07170
   MetaNetX MNXR28671

101. anteisoheptadecanoyl-phosphatidate cytidylyltransferase (DASYNAI17), EC 2.7.7.41
   CTP + H+ + 1,2-dianteisoheptadecanoyl-sn-glycerol 3-phosphate (14-methyl-hexadecanoyl, anteiso-C17) -> CDP-1,2-dianteisoheptadecanoylglycerol (14-methyl-hexadecanoyl, anteiso-C17) + Diphosphate  (cytosol)
   Genes: WP_000922422.1 or SA64_RS26660
   MetaNetX MNXR80502

102. anteisoheptadecanoyl-CDPdiacylglycerolsn-glycerol-3-phosphate 3-phosphatidyltransferase (PGSAAI17), EC 2.7.8.5
   CDP-1,2-dianteisoheptadecanoylglycerol (14-methyl-hexadecanoyl, anteiso-C17) + Glycerol 3-phosphate -> CMP + H+ + Phosphatidylglycerophosphate (14-methyl-hexadecanoyl, anteiso-C17)  (cytosol)
   Genes: SA64_RS17785 or WP_001160192.1
   MetaNetX MNXR28717

103. anteisoheptadecanoyl-Phosphatidylglycerophosphate phosphohydrolase (PGPPAI17), EC 3.1.3.27
   H2O + Phosphatidylglycerophosphate (14-methyl-hexadecanoyl, anteiso-C17) -> Phosphatidylglycerol (14-methyl-hexadecanoyl, anteiso-C17) + phosphate  (cytosol)
   Genes: (SA64_RS10535 or WP_000154063.1) or (WP_000948651.1 or SA64_RS16715)
   MetaNetX MNXR28723

104. anteisoheptadecanoyl-CDPdiacylglycerol-serine O-phosphatidyltransferase (PSSAAI17), EC 2.7.8.8
   CDP-1,2-dianteisoheptadecanoylglycerol (14-methyl-hexadecanoyl, anteiso-C17) + L-serine -> CMP + H+ + Phosphatidylserine (14-methyl-hexadecanoyl, anteiso-C17)  (cytosol)
   Genes: SA64_RS16400
   MetaNetX MNXR28684